Enterobacter-Hormaechei (paromita98/RECONSTRUCTION-OF-GENOME-SCALE-METABOLIC-MODEL): adenosylcobinamideGDP salvage from cobinamide II
Organism: Enterobacter hormaechei
4 reactions and 1 gene.

1. ATP:cob(I)yrinic acid-a,c-diamide Cobeta-adenosyltransferase, EC 2.5.1.17
   ATP + Cob(I)yrinate diamide <=> Triphosphate + Adenosyl cobyrinate diamide  (cytosol)
   Genes: NZ_CP035385_1_2619784_2620371

2. ATP:cobinamide Cobeta-adenosyltransferase, EC 2.5.1.17
   ATP + Cobinamide <=> Triphosphate + Adenosyl cobinamide  (cytosol)
   Genes: NZ_CP035385_1_2619784_2620371

3. ATP:cob(I)alamin Co-beta-adenosyltransferase, EC 2.5.1.17
   ATP + Cbl <=> Triphosphate + Calomide  (cytosol)
   Genes: NZ_CP035385_1_2619784_2620371

4. cob(I)alamin adenosyltransferase, EC 2.5.1.17
   H2O + ATP + Cbl => PPi + Phosphate + H+ + Calomide  (cytosol)
   Genes: NZ_CP035385_1_2619784_2620371